AGORA2 Escherichia coli MS 78 1: Fluorobenzoate degradation
Organism: Escherichia coli MS 78 1
3 reactions and 1 gene.

1. 3-fluorocyclohexadiene-cis,cis-1,2-diol-1-carboxylate:NAD+oxidoreductase (decarboxylating) (3FCHDCOR)
   3-Fluorocyclohexadiene-cis,cis-1,2-diol-1-carboxylate + NAD+ → 3-Fluorocatechol + CO2 + NADH  (cytosol)
   Genes: WP_000347634.1

2. 4-fluorocyclohexadiene-cis,cis-1,2-diol-1-carboxylate:NAD+oxidoreductase (decarboxylating) (4FCHDCOR)
   4-Fluorocyclohexadiene-cis,cis-1,2-diol-1-carboxylate + NAD+ ⇌ 4-Fluorocatechol + CO2 + NADH  (cytosol)
   Genes: WP_000347634.1

3. 5-Fluorocyclohexadiene-cis,cis-1,2-diol-1-carboxylate:NAD+oxidoreductase (decarboxylating) (5FCHDCOR)
   5-Fluorocyclohexadiene-cis,cis-1,2-diol-1-carboxylate + NAD+ ⇌ 4-Fluorocatechol + CO2 + NADH  (cytosol)
   Genes: WP_000347634.1